Lactobacillus plantarum strain FlyG2.1.8 (Tjmoutinho/Lactobacillus): Fatty acid biosynthesis
Organism: Lactiplantibacillus plantarum
18 reactions and 5 genes.
The model file names no subsystems; reactions are grouped by the subsystem or pathway that their identifiers have in BiGG, VMH, KEGG or MetaCyc, so a group may be only a fragment of its pathway.

- NADH + 2 H+ + (2E)-Dodecenoyl-[acp] → NAD + Dodecanoyl-ACP in the cytosol. Dodecanoyl-[acyl-carrier protein]:malonyl-CoA C-acyltransferase(decarboxylating, oxoacyl- and enoyl-reducing) (EC 1.3.1.9, 2.3.1.86), encoded by 1590_._603_._peg_._352.
- Dodecanoyl-ACP + Malonyl-acyl-carrierprotein- → CO2 + 3-oxotetradecanoyl-acp + ACP in the cytosol. dodecanoyl-[acyl-carrier-protein]:malonyl-[acyl-carrier-protein] C-acyltransferase (decarboxylating) (EC 2.3.1.179, 2.3.1.180, 2.3.1.41), encoded by (1590_._603_._peg_._1895 or 1590_._603_._peg_._363) and 1590_._603_._peg_._359.
- CoA + H+ + hexadecanoyl-acp ⇌ Palmitoyl-CoA + ACP in the cytosol. [Acyl-carrier-protein] acetyltransferase, encoded by 1590_._603_._peg_._361.
- H+ + Malonyl-CoA + ACP ⇌ CoA + Malonyl-acyl-carrierprotein- in the cytosol. Malonyl-CoA:[acyl-carrier-protein] S-malonyltransferase (EC 2.3.1.39, 2.3.1.85, 2.3.1.86), encoded by 1590_._603_._peg_._361.
- Butyryl-ACP + Malonyl-acyl-carrierprotein- → CO2 + 3-Oxohexanoyl-[acp] + ACP in the cytosol. butyryl-[acyl-carrier protein]:malonyl-[acyl-carrier-protein] C-acyltransferase (decarboxylating) (EC 2.3.1.179, 2.3.1.180, 2.3.1.41), encoded by (1590_._603_._peg_._1895 or 1590_._603_._peg_._363) and 1590_._603_._peg_._359.
- Acetyl-CoA + ACP ⇌ CoA + Acetyl-ACP in the cytosol. acetyl-CoA:[acyl-carrier-protein] S-acetyltransferase (EC 2.3.1.179, 2.3.1.180, 2.3.1.38), encoded by (1590_._603_._peg_._1895 or 1590_._603_._peg_._363) and 1590_._603_._peg_._359.
- Malonyl-acyl-carrierprotein- + Acetyl-ACP → CO2 + Acetoacetyl-ACP + ACP in the cytosol. Acyl-[acyl-carrier-protein]:malonyl-[acyl-carrier-protein] C-acyltransferase (decarboxylating) (EC 2.3.1.179, 2.3.1.180, 2.3.1.41), encoded by (1590_._603_._peg_._1895 or 1590_._603_._peg_._363) and 1590_._603_._peg_._359.
- H+ + Hexanoyl-ACP + Malonyl-acyl-carrierprotein- → CO2 + 3-oxooctanoyl-acp + ACP in the cytosol. hexanoyl-[acyl-carrier protein]:malonyl-[acyl-carrier-protein] C-acyltransferase (decarboxylating) (EC 2.3.1.179, 2.3.1.180, 2.3.1.41), encoded by (1590_._603_._peg_._1895 or 1590_._603_._peg_._363) and 1590_._603_._peg_._359.
- Decanoyl-ACP + Malonyl-acyl-carrierprotein- → CO2 + 3-oxododecanoyl-acp + ACP in the cytosol. Decanoyl-[acyl-carrier protein]:malonyl-[acyl-carrier-protein] C-acyltransferase (decarboxylating) (EC 2.3.1.179, 2.3.1.180, 2.3.1.41), encoded by (1590_._603_._peg_._1895 or 1590_._603_._peg_._363) and 1590_._603_._peg_._359.
- Myristoyl-ACP + Malonyl-acyl-carrierprotein- → CO2 + 3-oxohexadecanoyl-acp + ACP in the cytosol. Tetradecanoyl-[acyl-carrier protein]:malonyl-[acyl-carrier-protein] C-acyltransferase (decarboxylating) (EC 2.3.1.179, 2.3.1.180, 2.3.1.41), encoded by (1590_._603_._peg_._1895 or 1590_._603_._peg_._363) and 1590_._603_._peg_._359.
- Octanoyl-ACP + Malonyl-acyl-carrierprotein- → CO2 + 3-oxodecanoyl-acp + ACP in the cytosol. Octanoyl-[acyl-carrier protein]:malonyl-[acyl-carrier-protein] C-acyltransferase (decarboxylating) (EC 2.3.1.179, 2.3.1.180, 2.3.1.41), encoded by (1590_._603_._peg_._1895 or 1590_._603_._peg_._363) and 1590_._603_._peg_._359.
- NADH + 2 H+ + (2E)-Decenoyl-[acp] → NAD + Decanoyl-ACP in the cytosol. Decanoyl-[acyl-carrier protein]:malonyl-CoA C-acyltransferase(decarboxylating, oxoacyl- and enoyl-reducing) (EC 1.3.1.9, 2.3.1.86), encoded by 1590_._603_._peg_._352.
- NADH + 2 H+ + But-2-enoyl-[acyl-carrier protein] → NAD + Butyryl-ACP in the cytosol. Butyryl-[acyl-carrier protein]:malonyl-CoA C-acyltransferase(decarboxylating, oxoacyl- and enoyl-reducing) (EC 1.3.1.9, 2.3.1.86), encoded by 1590_._603_._peg_._352.
- NADH + H+ + (2E)-Octadecenoyl-[acp] ⇌ NAD + Stearoyl-[acyl-carrier protein] in the cytosol. rxn07579 (EC 1.3.1.-, 1.3.1.9), encoded by 1590_._603_._peg_._352.
- NADH + H+ + (2E)-Octenoyl-[acp] → NAD + Octanoyl-ACP in the cytosol. Octanoyl-[acyl-carrier protein]:malonyl-CoA C-acyltransferase(decarboxylating, oxoacyl- and enoyl-reducing) (EC 1.3.1.9, 2.3.1.86), encoded by 1590_._603_._peg_._352.
- NADH + H+ + (2E)-Hexadecenoyl-[acp] → NAD + hexadecanoyl-acp in the cytosol. Hexadecanoyl-[acyl-carrier protein]:malonyl-CoA C-acyltransferase(decarboxylating, oxoacyl- and enoyl-reducing) (EC 1.3.1.9, 2.3.1.86), encoded by 1590_._603_._peg_._352.
- NADH + 2 H+ + (2E)-Tetradecenoyl-[acp] → NAD + Myristoyl-ACP in the cytosol. Tetradecanoyl-[acyl-carrier protein]:malonyl-CoA C-acyltransferase(decarboxylating, oxoacyl- and enoyl-reducing) (EC 1.3.1.9, 2.3.1.86), encoded by 1590_._603_._peg_._352.
- NADH + H+ + (2E)-Hexenoyl-[acp] → NAD + Hexanoyl-ACP in the cytosol. Hexanoyl-[acyl-carrier protein]:malonyl-CoA C-acyltransferase(decarboxylating, oxoacyl- and enoyl-reducing) (EC 1.3.1.9, 2.3.1.86), encoded by 1590_._603_._peg_._352.

Genes: 1590_._603_._peg_._1895, 1590_._603_._peg_._363, 1590_._603_._peg_._359, 1590_._603_._peg_._352, 1590_._603_._peg_._361